# 2-Oxocarboxylic acid metabolism - Bacillus velezensis YAU B9601-Y2
KEGG pathway bya01210
Organism: Bacillus velezensis YAU B9601-Y2 (Prokaryotes > Bacteria > Bacilli > Bacillus)
Genes are placed on KEGG's reference pathway by orthology. The organism may not use every step.
Class: Pathway map

2-Oxocarboxylic acids, also called 2-oxo acids and alpha-keto acids, are the most elementary set of metabolites that includes pyruvate (2-oxopropanoate), 2-oxobutanoate, oxaloacetate (2-oxosuccinate) and 2-oxoglutarate. This diagram illustrates the architecture of chain extension and modification reaction modules for 2-oxocarboxylic acids. The chain extension module RM001 is a tricarboxylic pathway where acetyl-CoA derived carbon is used to extend the chain length by one. The chain modification modules RM002 (including RM032) and RM033, together with a reductive amination step (RC00006 or RC00036), generate basic and branched-chain amino acids, respectively. The modification module RM030 is used in the biosynthesis of glucosinolates, a class of plant secondary metabolites, for conversion to oxime followed by addition of thio-glucose moiety. Furthermore, the chain extension from 2-oxoadipate to 2-oxosuberate is followed by coenzyme B biosynthesis in methonogenic archaea.

[Valine/isoleucine biosynthesis, pyruvate => valine / 2-oxobutanoate => isoleucine (module M00019, complete in this genome)]
1) Pyruvate => (S)-2-Acetolactate. (S)-2-Acetolactate + CO2 <=> 2 Pyruvate (R00226, EC 2.2.1.6). Catalysed by acetolactate synthase I/II/III large subunit: ilvB (BANAU_2747), alsS (BANAU_3506); acetolactate synthase I/III small subunit: ilvH (BANAU_2746).
2) (S)-2-Acetolactate <=> 3-Hydroxy-3-methyl-2-oxobutanoic acid (R05071, EC 1.1.1.86). Catalysed by ketol-acid reductoisomerase: ilvC (BANAU_2745).
3) 3-Hydroxy-3-methyl-2-oxobutanoic acid => (R)-2,3-Dihydroxy-3-methylbutanoate. (R)-2,3-Dihydroxy-3-methylbutanoate + NADP+ <=> 3-Hydroxy-3-methyl-2-oxobutanoic acid + NADPH + H+ (R04440, EC 1.1.1.86). Catalysed by ketol-acid reductoisomerase: ilvC.
Alternative to steps 2-3: (S)-2-Acetolactate => (R)-2,3-Dihydroxy-3-methylbutanoate. (R)-2,3-Dihydroxy-3-methylbutanoate + NADP+ <=> (S)-2-Acetolactate + NADPH + H+ (R04439, EC 1.1.1.86). Catalysed by ketol-acid reductoisomerase: ilvC.
4) (R)-2,3-Dihydroxy-3-methylbutanoate => 3-Methyl-2-oxobutanoic acid. (R)-2,3-Dihydroxy-3-methylbutanoate <=> 3-Methyl-2-oxobutanoic acid + H2O (R04441, EC 4.2.1.9). Catalysed by dihydroxy-acid dehydratase: ilvD (BANAU_2107).
5) 3-Methyl-2-oxobutanoic acid <=> L-Valine. L-Valine + 2-Oxoglutarate <=> 3-Methyl-2-oxobutanoic acid + L-Glutamate (R01214, EC 2.6.1.42). Catalysed by branched-chain amino acid aminotransferase: ywaA1 (BANAU_0222), ywaA3 (BANAU_3757).
6) New starting compound: 2-Oxobutanoate => (S)-2-Aceto-2-hydroxybutanoate. Pyruvate + 2-Oxobutanoate <=> (S)-2-Aceto-2-hydroxybutanoate + CO2 (R08648, EC 2.2.1.6). Catalysed by acetolactate synthase I/II/III large subunit: ilvB, alsS; acetolactate synthase I/III small subunit: ilvH.
7) (S)-2-Aceto-2-hydroxybutanoate <=> (R)-3-Hydroxy-3-methyl-2-oxopentanoate (R05069, EC 1.1.1.86). Catalysed by ketol-acid reductoisomerase: ilvC.
8) (R)-3-Hydroxy-3-methyl-2-oxopentanoate => (R)-2,3-Dihydroxy-3-methylpentanoate. (R)-2,3-Dihydroxy-3-methylpentanoate + NADP+ <=> (R)-3-Hydroxy-3-methyl-2-oxopentanoate + NADPH + H+ (R05068, EC 1.1.1.86). Catalysed by ketol-acid reductoisomerase: ilvC.
9) (R)-2,3-Dihydroxy-3-methylpentanoate => (S)-3-Methyl-2-oxopentanoic acid. (R)-2,3-Dihydroxy-3-methylpentanoate <=> (S)-3-Methyl-2-oxopentanoic acid + H2O (R05070, EC 4.2.1.9). Catalysed by dihydroxy-acid dehydratase: ilvD.
10) (S)-3-Methyl-2-oxopentanoic acid <=> L-Isoleucine. L-Isoleucine + 2-Oxoglutarate <=> (S)-3-Methyl-2-oxopentanoic acid + L-Glutamate (R02199, EC 2.6.1.42). Catalysed by branched-chain amino acid aminotransferase: ywaA1, ywaA3.

[Citrate cycle, first carbon oxidation, oxaloacetate => 2-oxoglutarate (module M00010, complete in this genome)]
1) Oxaloacetate + Acetyl-CoA => Citrate. Citrate + CoA <=> Acetyl-CoA + H2O + Oxaloacetate (R00351, EC 2.3.3.1, 2.3.3.5). Catalysed by citrate synthase: citA (BANAU_0875), mmgD (BANAU_2394), citZ (BANAU_2833).
2) Citrate => Isocitrate. Citrate <=> cis-Aconitate + H2O (R01325, EC 4.2.1.3). Catalysed by aconitate hydratase: citB (BANAU_1906). Then: Isocitrate <=> cis-Aconitate + H2O (R01900, EC 4.2.1.3). Catalysed by aconitate hydratase: citB. Alternatively: Citrate <=> Isocitrate (R01324, EC 4.2.1.3). Catalysed by aconitate hydratase: citB.
3) Isocitrate => 2-Oxoglutarate. Isocitrate + NADP+ <=> Oxalosuccinate + NADPH + H+ (R01899, EC 1.1.1.42). Catalysed by isocitrate dehydrogenase: citC (BANAU_2832). Then: Oxalosuccinate <=> 2-Oxoglutarate + CO2 (R00268, EC 1.1.1.42). Catalysed by isocitrate dehydrogenase: citC. Alternatively: Isocitrate + NADP+ <=> 2-Oxoglutarate + CO2 + NADPH + H+ (R00267, EC 1.1.1.42). Catalysed by isocitrate dehydrogenase: citC.

[Ornithine biosynthesis, glutamate => ornithine (module M00028, complete in this genome)]
1) L-Glutamate => N-Acetyl-L-glutamate. Acetyl-CoA + L-Glutamate <=> CoA + N-Acetyl-L-glutamate (R00259, EC 2.3.1.1). Catalysed by glutamate N-acetyltransferase / amino-acid N-acetyltransferase: argJ (BANAU_1026).
2) N-Acetyl-L-glutamate => N-Acetyl-L-glutamate 5-phosphate. ATP + N-Acetyl-L-glutamate <=> ADP + N-Acetyl-L-glutamate 5-phosphate (R02649, EC 2.7.2.8). Catalysed by acetylglutamate kinase: argB (BANAU_1027).
3) N-Acetyl-L-glutamate 5-phosphate => N-Acetyl-L-glutamate 5-semialdehyde. N-Acetyl-L-glutamate 5-semialdehyde + Orthophosphate + NADP+ <=> N-Acetyl-L-glutamate 5-phosphate + NADPH + H+ (R03443, EC 1.2.1.38). Catalysed by N-acetyl-gamma-glutamyl-phosphate reductase: argC (BANAU_1025).
4) N-Acetyl-L-glutamate 5-semialdehyde => N-Acetylornithine. N-Acetylornithine + 2-Oxoglutarate <=> N-Acetyl-L-glutamate 5-semialdehyde + L-Glutamate (R02283, EC 2.6.1.11). Catalysed by acetylornithine/N-succinyldiaminopimelate aminotransferase: argD (BANAU_1028).
5) N-Acetylornithine => L-Ornithine. N-Acetylornithine + H2O <=> Acetate + L-Ornithine (R00669, EC 3.5.1.16). Catalysed by acetylornithine deacetylase: yodQ (BANAU_2078). Alternatively: N-Acetylornithine + L-Glutamate <=> L-Ornithine + N-Acetyl-L-glutamate (R02282, EC 2.3.1.35). Catalysed by glutamate N-acetyltransferase / amino-acid N-acetyltransferase: argJ.

[Leucine biosynthesis, 2-oxoisovalerate => 2-oxoisocaproate (module M00432, complete in this genome)]
1) 3-Methyl-2-oxobutanoic acid + Acetyl-CoA => alpha-Isopropylmalate. alpha-Isopropylmalate + CoA <=> Acetyl-CoA + 3-Methyl-2-oxobutanoic acid + H2O (R01213, EC 2.3.3.13). Catalysed by 2-isopropylmalate synthase: leuA (BANAU_2744).
2) alpha-Isopropylmalate => (2R,3S)-3-Isopropylmalate. alpha-Isopropylmalate <=> 2-Isopropylmaleate + H2O (R03968, EC 4.2.1.33). Catalysed by 3-isopropylmalate/(R)-2-methylmalate dehydratase large subunit: leuC (BANAU_2742); 3-isopropylmalate/(R)-2-methylmalate dehydratase small subunit: leuD (BANAU_2741). Then: (2R,3S)-3-Isopropylmalate <=> 2-Isopropylmaleate + H2O (R04001, EC 4.2.1.33). Catalysed by 3-isopropylmalate/(R)-2-methylmalate dehydratase large subunit: leuC; 3-isopropylmalate/(R)-2-methylmalate dehydratase small subunit: leuD.
3) (2R,3S)-3-Isopropylmalate => 4-Methyl-2-oxopentanoate. (2R,3S)-3-Isopropylmalate + NAD+ <=> (2S)-2-Isopropyl-3-oxosuccinate + NADH + H+ (R04426, EC 1.1.1.85). Catalysed by 3-isopropylmalate dehydrogenase: leuB (BANAU_2743). Then: 4-Methyl-2-oxopentanoate + CO2 <=> (2S)-2-Isopropyl-3-oxosuccinate (R01652). Non-enzymatic.

[Isoleucine biosynthesis, pyruvate => 2-oxobutanoate (module M00535, partly present)]
1) Pyruvate => (R)-2-Methylmalate. Reaction R07399. No gene is listed for this step.
2) (R)-2-Methylmalate => 2-Methylmaleate. (R)-2-Methylmalate <=> 2-Methylmaleate + H2O (R03896, EC 4.2.1.35). Catalysed by 3-isopropylmalate/(R)-2-methylmalate dehydratase large subunit: leuC; 3-isopropylmalate/(R)-2-methylmalate dehydratase small subunit: leuD.
3) 2-Methylmaleate => D-erythro-3-Methylmalate. 2-Methylmaleate + H2O <=> D-erythro-3-Methylmalate (R03898, EC 4.2.1.35). Catalysed by 3-isopropylmalate/(R)-2-methylmalate dehydratase large subunit: leuC; 3-isopropylmalate/(R)-2-methylmalate dehydratase small subunit: leuD.
4) D-erythro-3-Methylmalate => 2-Oxobutanoate. 2-Oxobutanoate + CO2 + NADH + H+ <=> D-erythro-3-Methylmalate + NAD+ (R00994, EC 1.1.1.85). Catalysed by 3-isopropylmalate dehydrogenase: leuB.

[Further reactions]
L-Aspartate => 4-Phospho-L-aspartate. ATP + L-Aspartate <=> ADP + 4-Phospho-L-aspartate (R00480, EC 2.7.2.4). Catalysed by aspartate kinase: yclM (BANAU_0340), dapG (BANAU_1630), lysC (BANAU_2768).
4-Phospho-L-aspartate => L-Aspartate 4-semialdehyde. L-Aspartate 4-semialdehyde + Orthophosphate + NADP+ <=> 4-Phospho-L-aspartate + NADPH + H+ (R02291, EC 1.2.1.11). Catalysed by aspartate-semialdehyde dehydrogenase: asd (BANAU_1629).
Links 2-Oxoglutarate + L-Phenylalanine and L-Glutamate + Phenylpyruvate. L-Phenylalanine + 2-Oxoglutarate <=> Phenylpyruvate + L-Glutamate (R00694, EC 2.6.1.1). Catalysed by aspartate aminotransferase: aatA (BANAU_0590), aspB (BANAU_2203); aspartate aminotransferase: yhdR (BANAU_0885).
Links 2-Oxoglutarate + L-Tyrosine and L-Glutamate + 3-(4-Hydroxyphenyl)pyruvate. L-Tyrosine + 2-Oxoglutarate <=> 3-(4-Hydroxyphenyl)pyruvate + L-Glutamate (R00734, EC 2.6.1.1). Catalysed by aspartate aminotransferase: aatA, aspB; aspartate aminotransferase: yhdR.
2-Oxoglutarate => Succinyl-CoA. 2-Oxoglutarate + CoA + NAD+ <=> Succinyl-CoA + CO2 + NADH + H+ (R08549, EC 1.2.1.105). Catalysed by 2-oxoglutarate dehydrogenase E1 component: odhA (BANAU_2036); dihydrolipoyl dehydrogenase: acoL (BANAU_0752), pdhD (BANAU_1382), BANAU_2386; 2-oxoglutarate dehydrogenase E2 component (dihydrolipoamide succinyltransferase): odhB (BANAU_2035).
2-Oxoadipate => Glutaryl-CoA. 2-Oxoadipate + CoA + NAD+ <=> Glutaryl-CoA + CO2 + NADH + H+ (R01933, EC 1.2.1.-). Catalysed by dihydrolipoyl dehydrogenase: acoL, pdhD, BANAU_2386; 2-oxoglutarate dehydrogenase E2 component (dihydrolipoamide succinyltransferase): odhB.
2-Oxoadipate <=> L-2-Aminoadipate. L-2-Aminoadipate + 2-Oxoglutarate <=> 2-Oxoadipate + L-Glutamate (R01939, EC 2.6.1.39). Catalysed by 2-aminoadipate transaminase: BANAU_3322.
Pyruvate => Acetyl-CoA. Pyruvate + CoA + NAD+ <=> Acetyl-CoA + CO2 + NADH + H+ (R00209, EC 1.2.1.104). Catalysed by pyruvate dehydrogenase E1 component subunit alpha: pdhA (BANAU_1379); pyruvate dehydrogenase E1 component subunit beta: pdhB (BANAU_1380); dihydrolipoyl dehydrogenase: acoL, pdhD, BANAU_2386; pyruvate dehydrogenase E2 component (dihydrolipoyllysine-residue acetyltransferase): acoC (BANAU_0751), pdhC (BANAU_1381).
(S)-2-Acetolactate => (R)-Acetoin. (S)-2-Acetolactate <=> (R)-Acetoin + CO2 (R02948, EC 4.1.1.5). Catalysed by acetolactate decarboxylase: alsD (BANAU_3505).
3-Methyl-2-oxobutanoic acid => 2-Methylpropanoyl-CoA. 3-Methyl-2-oxobutanoic acid + CoA + NAD+ <=> 2-Methylpropanoyl-CoA + CO2 + NADH + H+ (R01210, EC 1.2.1.25). Catalysed by 2-oxoisovalerate dehydrogenase E1 component subunit alpha: bkdAA (BANAU_2385); 2-oxoisovalerate dehydrogenase E1 component subunit beta: bkdAB (BANAU_2384); dihydrolipoyl dehydrogenase: acoL, pdhD, BANAU_2386; 2-oxoisovalerate dehydrogenase E2 component (dihydrolipoyl transacylase): bkdB (BANAU_2383).
2-Oxobutanoate <=> (S)-2-Aminobutanoate. (S)-2-Aminobutanoate + 2-Oxoglutarate <=> 2-Oxobutanoate + L-Glutamate (R10991, EC 2.6.1.42). Catalysed by branched-chain amino acid aminotransferase: ywaA1, ywaA3.
(S)-3-Methyl-2-oxopentanoic acid => (S)-2-Methylbutanoyl-CoA. (S)-3-Methyl-2-oxopentanoic acid + CoA + NAD+ <=> (S)-2-Methylbutanoyl-CoA + CO2 + NADH + H+ (R03171, EC 1.2.1.25). Catalysed by 2-oxoisovalerate dehydrogenase E1 component subunit alpha: bkdAA; 2-oxoisovalerate dehydrogenase E1 component subunit beta: bkdAB; dihydrolipoyl dehydrogenase: acoL, pdhD, BANAU_2386; 2-oxoisovalerate dehydrogenase E2 component (dihydrolipoyl transacylase): bkdB.
Oxaloacetate <=> L-Aspartate. L-Aspartate + 2-Oxoglutarate <=> Oxaloacetate + L-Glutamate (R00355, EC 2.6.1.1). Catalysed by aspartate aminotransferase: aatA, aspB; aspartate aminotransferase: yhdR.
alpha-Isopropylmalate => (2R,3S)-3-Isopropylmalate. (2R,3S)-3-Isopropylmalate <=> alpha-Isopropylmalate (R10170, EC 4.2.1.33). Catalysed by 3-isopropylmalate/(R)-2-methylmalate dehydratase large subunit: leuC; 3-isopropylmalate/(R)-2-methylmalate dehydratase small subunit: leuD.
(2R,3S)-3-Isopropylmalate => 4-Methyl-2-oxopentanoate. (2R,3S)-3-Isopropylmalate + NAD+ <=> 4-Methyl-2-oxopentanoate + CO2 + NADH + H+ (R10052, EC 1.1.1.85). Catalysed by 3-isopropylmalate dehydrogenase: leuB.
4-Methyl-2-oxopentanoate <=> L-Leucine. L-Leucine + 2-Oxoglutarate <=> 4-Methyl-2-oxopentanoate + L-Glutamate (R01090, EC 2.6.1.42). Catalysed by branched-chain amino acid aminotransferase: ywaA1, ywaA3.
4-Methyl-2-oxopentanoate => 3-Methylbutanoyl-CoA. 4-Methyl-2-oxopentanoate + CoA + NAD+ <=> 3-Methylbutanoyl-CoA + CO2 + NADH + H+ (R01651, EC 1.2.1.25). Catalysed by 2-oxoisovalerate dehydrogenase E1 component subunit alpha: bkdAA; 2-oxoisovalerate dehydrogenase E1 component subunit beta: bkdAB; dihydrolipoyl dehydrogenase: acoL, pdhD, BANAU_2386; 2-oxoisovalerate dehydrogenase E2 component (dihydrolipoyl transacylase): bkdB.
L-Alanine <=> Pyruvate. L-Alanine + Glyoxylate <=> Pyruvate + Glycine (R00369, EC 2.6.1.-). Catalysed by 2-aminoadipate transaminase: BANAU_3322.
2-(2'-Methylthio)ethylmalic acid <=> 3-(2'-Methylthio)ethylmalic acid (R08620, EC 4.2.1.170). Catalysed by 3-isopropylmalate/(R)-2-methylmalate dehydratase large subunit: leuC.
Links 2-Oxo-5-methylthiopentanoic acid and Homomethionine. 2-Oxo-5-methylthiopentanoic acid + L-Amino acid <=> Homomethionine + 2-Oxo acid (R08622, EC 2.6.1.-). Catalysed by branched-chain amino acid aminotransferase: ywaA1, ywaA3.
2-(3'-Methylthio)propylmalic acid <=> 3-(3'-Methylthio)propylmalic acid (R08624, EC 4.2.1.170). Catalysed by 3-isopropylmalate/(R)-2-methylmalate dehydratase large subunit: leuC.
Links 2-Oxo-6-methylthiohexanoic acid and Dihomomethionine. 2-Oxo-6-methylthiohexanoic acid + L-Amino acid <=> Dihomomethionine + 2-Oxo acid (R08626, EC 2.6.1.-). Catalysed by branched-chain amino acid aminotransferase: ywaA1, ywaA3.
2-(4'-Methylthio)butylmalic acid <=> 3-(4'-Methylthio)butylmalic acid (R08628, EC 4.2.1.170). Catalysed by 3-isopropylmalate/(R)-2-methylmalate dehydratase large subunit: leuC.
2-(5'-Methylthio)pentylmalic acid <=> 3-(5'-Methylthio)pentylmalic acid (R08634, EC 4.2.1.170). Catalysed by 3-isopropylmalate/(R)-2-methylmalate dehydratase large subunit: leuC.
2-(6'-Methylthio)hexylmalic acid <=> 3-(6'-Methylthio)hexylmalic acid (R08641, EC 4.2.1.170). Catalysed by 3-isopropylmalate/(R)-2-methylmalate dehydratase large subunit: leuC.
2-(7'-Methylthio)heptylmalic acid <=> 3-(7'-Methylthio)heptylmalic acid (R08645, EC 4.2.1.170). Catalysed by 3-isopropylmalate/(R)-2-methylmalate dehydratase large subunit: leuC.

[Modules complete in this genome]
Valine/isoleucine biosynthesis, pyruvate => valine / 2-oxobutanoate => isoleucine (M00019)
Ornithine biosynthesis, glutamate => ornithine (M00028)
Citrate cycle, first carbon oxidation, oxaloacetate => 2-oxoglutarate (M00010)
Citrate cycle, second carbon oxidation, 2-oxoglutarate => oxaloacetate (M00011)
Leucine biosynthesis, 2-oxoisovalerate => 2-oxoisocaproate (M00432)
Pyruvate oxidation, pyruvate => acetyl-CoA (M00307)

[Related pathways]
Citrate cycle (TCA cycle); Arginine biosynthesis; Alanine, aspartate and glutamate metabolism; Glycine, serine and threonine metabolism; Cysteine and methionine metabolism; Valine, leucine and isoleucine biosynthesis; Lysine biosynthesis; Lysine degradation; Pyruvate metabolism; Propanoate metabolism; Methane metabolism
